bin5.fa_assembly.RAST.mdl (vicru93/Community-scale-metabolic-modelling-in-AD): Folate biosynthesis
Organism: an organism or community that the file does not name
8 reactions and 10 genes.
The model file names no subsystems; reactions are grouped by the subsystem or pathway that their identifiers have in BiGG, VMH, KEGG or MetaCyc, so a group may be only a fragment of its pathway.

1. 2-Amino-4-hydroxy-6-(erythro-1,2,3-trihydroxypropyl) dihydropteridine triphosphate phosphohydrolase (alkaline optimum), EC 3.1.3.1
   3 H2O + 7,8-Dihydroneopterin 3'-triphosphate => 3 Phosphate + 3 H+ + Dihydroneopterin  (cytosol)
   Genes: bin5.fa_assembly.RAST.CDS.1677_mRNA and bin5.fa_assembly.RAST.CDS.1677

2. 2-amino-4-hydroxy-6-(D-erythro-1,2,3-trihydroxypropyl)-7,8-dihydropteridine glycolaldehyde-lyase, EC 4.1.2.25
   Dihydroneopterin <=> Glycolaldehyde + 6-hydroxymethyl dihydropterin  (cytosol)
   Genes: bin5.fa_assembly.RAST.CDS.2142_mRNA and bin5.fa_assembly.RAST.CDS.2142

3. 2-amino-4-hydroxy-6-hydroxymethyl-7,8-dihydropteridine:4-aminobenzoate 2-amino-4-hydroxydihydropteridine-6-methenyltransferase, EC 2.5.1.15
   ABEE + 6-hydroxymethyl dihydropterin => H2O + Dihydropteroate  (cytosol)

4. 7,8-dihydropteroate:L-glutamate ligase (ADP-forming), EC 6.3.2.12, 6.3.2.17
   ATP + L-Glutamate + Dihydropteroate => ADP + Phosphate + H+ + Dihydrofolate  (cytosol)
   Genes: bin5.fa_assembly.RAST.CDS.1077

5. chorismate:L-glutamine aminotransferase, EC 2.6.1.85
   L-Glutamine + Chorismate <=> L-Glutamate + ADC  (cytosol)
   Genes: bin5.fa_assembly.RAST.CDS.1531

6. Tetrahydrofolate:L-glutamate gamma-ligase (ADP-forming), EC 6.3.2.17
   ATP + L-Glutamate + Tetrahydrofolate => ADP + Phosphate + H+ + THF-L-glutamate  (cytosol)
   Genes: bin5.fa_assembly.RAST.CDS.1077

7. 7-aminomethyl-7-carbaguanine:NADP+ oxidoreductase, EC 1.7.1.13
   2 NADP + Base Q <=> 2 NADPH + 3 H+ + 7-Cyano-7-deazaguanine  (cytosol)
   Genes: bin5.fa_assembly.RAST.CDS.1518 and bin5.fa_assembly.RAST.CDS.1518_mRNA

8. 7,8-dihydroneopterin 3'-triphosphate acetaldehyde-lyase (6-carboxy-5,6,7,8-tetrahydropterin and triphosphate-forming), EC 4.1.2.50
   H2O + 7,8-Dihydroneopterin 3'-triphosphate <=> H+ + Acetaldehyde + Triphosphate + 2-amino-4-oxo-3,4,5,6,7,8-hexahydropteridine-6-carboxylate  (cytosol)
   Genes: bin5.fa_assembly.RAST.CDS.1710_mRNA and bin5.fa_assembly.RAST.CDS.1710